# Glycolysis / Gluconeogenesis - Haemophilus influenzae F3031 (nontypeable)
KEGG pathway hif00010
Organism: Haemophilus influenzae F3031 (nontypeable) (Prokaryotes > Bacteria > other Gammaproteobacteria > Haemophilus)
Projected from a reference pathway through KEGG orthologs, so not all of it need apply to this organism.
Class: Metabolism > Carbohydrate metabolism

Glycolysis is the process of converting glucose into pyruvate and generating small amounts of ATP (energy) and NADH (reducing power). It is a central pathway that produces important precursor metabolites: six-carbon compounds of glucose-6P and fructose-6P and three-carbon compounds of glycerone-P, glyceraldehyde-3P, glycerate-3P, phosphoenolpyruvate, and pyruvate. Acetyl-CoA, another important precursor metabolite, is produced by oxidative decarboxylation of pyruvate. When the enzyme genes of this pathway are examined in completely sequenced genomes, the reaction steps of three-carbon compounds from glycerone-P to pyruvate form a conserved core module, which is found in almost all organisms and which sometimes contains operon structures in bacterial genomes. Gluconeogenesis is a synthesis pathway of glucose from noncarbohydrate precursors. It is essentially a reversal of glycolysis with minor variations of alternative paths.

Gluconeogenesis, oxaloacetate => fructose-6P (module M00003, complete in this genome)
1. Oxaloacetate => Phosphoenolpyruvate. ATP + Oxaloacetate <=> ADP + Phosphoenolpyruvate + CO2 (R00341, EC 4.1.1.49). Catalysed by phosphoenolpyruvate carboxykinase (ATP): HIBPF_15010.
2. Phosphoenolpyruvate <=> 2-Phospho-D-glycerate. 2-Phospho-D-glycerate <=> Phosphoenolpyruvate + H2O (R00658, EC 4.2.1.11). Catalysed by enolase 1/2/3: HIBPF_13730.
3. 2-Phospho-D-glycerate <=> 3-Phospho-D-glycerate (R01518, EC 5.4.2.11). Catalysed by 2,3-bisphosphoglycerate-dependent phosphoglycerate mutase: HIBPF_15540.
4. 3-Phospho-D-glycerate <=> 3-Phospho-D-glyceroyl phosphate. ATP + 3-Phospho-D-glycerate <=> ADP + 3-Phospho-D-glyceroyl phosphate (R01512, EC 2.7.2.3). Catalysed by phosphoglycerate kinase: HIBPF_18090.
5. 3-Phospho-D-glyceroyl phosphate <=> D-Glyceraldehyde 3-phosphate. D-Glyceraldehyde 3-phosphate + Orthophosphate + NAD+ <=> 3-Phospho-D-glyceroyl phosphate + NADH + H+ (R01061, EC 1.2.1.12). Catalysed by glyceraldehyde 3-phosphate dehydrogenase (phosphorylating): HIBPF_00010.
6. D-Glyceraldehyde 3-phosphate <=> Glycerone phosphate (R01015, EC 5.3.1.1). Catalysed by triosephosphate isomerase (TIM): HIBPF_17060.
7. Glycerone phosphate + D-Glyceraldehyde 3-phosphate <=> D-Fructose 1,6-bisphosphate. D-Fructose 1,6-bisphosphate <=> Glycerone phosphate + D-Glyceraldehyde 3-phosphate (R01068, EC 4.1.2.13). Catalysed by fructose-bisphosphate aldolase, class II: HIBPF_18100.
8. D-Fructose 1,6-bisphosphate => D-Fructose 6-phosphate. D-Fructose 1,6-bisphosphate + H2O <=> D-Fructose 6-phosphate + Orthophosphate (R00762, EC 3.1.3.11). Catalysed by fructose-1,6-bisphosphatase II: HIBPF_17190; fructose-1,6-bisphosphatase I: HIBPF_10450.

Pyruvate oxidation, pyruvate => acetyl-CoA (module M00307, complete in this genome)
1. Pyruvate + Thiamin diphosphate => 2-(alpha-Hydroxyethyl)thiamine diphosphate. Pyruvate + Thiamin diphosphate <=> 2-(alpha-Hydroxyethyl)thiamine diphosphate + CO2 (R00014, EC 1.2.4.1). Catalysed by pyruvate dehydrogenase E1 component: HIBPF_06090.
2. 2-(alpha-Hydroxyethyl)thiamine diphosphate + Enzyme N6-(lipoyl)lysine <=> [Dihydrolipoyllysine-residue acetyltransferase] S-acetyldihydrolipoyllysine + Thiamin diphosphate (R03270, EC 1.2.4.1). Catalysed by pyruvate dehydrogenase E1 component: HIBPF_06090.
3. [Dihydrolipoyllysine-residue acetyltransferase] S-acetyldihydrolipoyllysine <=> Acetyl-CoA + Enzyme N6-(dihydrolipoyl)lysine. Acetyl-CoA + Enzyme N6-(dihydrolipoyl)lysine <=> CoA + [Dihydrolipoyllysine-residue acetyltransferase] S-acetyldihydrolipoyllysine (R02569, EC 2.3.1.12). Catalysed by pyruvate dehydrogenase E2 component (dihydrolipoyllysine-residue acetyltransferase): HIBPF_06080.
* Alternative to steps 1-3: Pyruvate => Acetyl-CoA. Pyruvate + CoA + NAD+ <=> Acetyl-CoA + CO2 + NADH + H+ (R00209, EC 1.2.1.104). Catalysed by pyruvate dehydrogenase E1 component: HIBPF_06090; dihydrolipoyl dehydrogenase: HIBPF_06070; pyruvate dehydrogenase E2 component (dihydrolipoyllysine-residue acetyltransferase): HIBPF_06080.
4. Enzyme N6-(dihydrolipoyl)lysine <=> Enzyme N6-(lipoyl)lysine. Enzyme N6-(dihydrolipoyl)lysine + NAD+ <=> Enzyme N6-(lipoyl)lysine + NADH + H+ (R07618, EC 1.8.1.4). Catalysed by dihydrolipoyl dehydrogenase: HIBPF_06070.

Glycolysis (Embden-Meyerhof pathway), glucose => pyruvate (module M00001, partly present)
1. alpha-D-Glucose => alpha-D-Glucose 6-phosphate. Reaction R01786 or R02189 or R09085. No gene is listed for this step.
2. alpha-D-Glucose 6-phosphate <=> D-Fructose 6-phosphate (R13199, EC 5.3.1.9). Catalysed by glucose-6-phosphate isomerase: HIBPF_09810.
3. D-Fructose 6-phosphate => D-Fructose 1,6-bisphosphate. ATP + D-Fructose 6-phosphate <=> ADP + D-Fructose 1,6-bisphosphate (R00756, EC 2.7.1.11). Catalysed by 6-phosphofructokinase 1: HIBPF_12670.
4. D-Fructose 1,6-bisphosphate <=> Glycerone phosphate + D-Glyceraldehyde 3-phosphate. Reaction R01068 (HIBPF_18100), as in step 7 of module M00003.
5. Glycerone phosphate <=> D-Glyceraldehyde 3-phosphate. Reaction R01015 (HIBPF_17060), as in step 6 of module M00003.
6. D-Glyceraldehyde 3-phosphate <=> 3-Phospho-D-glyceroyl phosphate. Reaction R01061 (HIBPF_00010), as in step 5 of module M00003.
7. 3-Phospho-D-glyceroyl phosphate <=> 3-Phospho-D-glycerate. Reaction R01512 (HIBPF_18090), as in step 4 of module M00003.
8. 3-Phospho-D-glycerate <=> 2-Phospho-D-glycerate. Reaction R01518 (HIBPF_15540), as in step 3 of module M00003.
9. 2-Phospho-D-glycerate <=> Phosphoenolpyruvate. Reaction R00658 (HIBPF_13730), as in step 2 of module M00003.
10. Phosphoenolpyruvate => Pyruvate. ATP + Pyruvate <=> ADP + Phosphoenolpyruvate (R00200, EC 2.7.1.40). Catalysed by pyruvate kinase: HIBPF_09780.

Further reactions
* alpha-D-Glucose <=> beta-D-Glucose (R01602, EC 5.1.3.3). Catalysed by aldose 1-epimerase: HIBPF_14900.
* alpha-D-Glucose 6-phosphate <=> beta-D-Glucose 6-phosphate (R02739, EC 5.1.3.15, 5.3.1.9). Catalysed by glucose-6-phosphate 1-epimerase: HIBPF_08330; glucose-6-phosphate isomerase: HIBPF_09810.
* alpha-D-Glucose 6-phosphate <=> beta-D-Fructose 6-phosphate (R02740, EC 5.3.1.9). Catalysed by glucose-6-phosphate isomerase: HIBPF_09810.
* D-Glucose => alpha-D-Glucose 6-phosphate. Protein N(pi)-phospho-L-histidine + D-Glucose <=> Protein histidine + alpha-D-Glucose 6-phosphate (R02738, EC 2.7.1.199). Catalysed by sugar PTS system EIIA component: HIBPF_04750.
* Salicin => Salicin 6-phosphate. Protein N(pi)-phospho-L-histidine + Salicin <=> Protein histidine + Salicin 6-phosphate (R04394, EC 2.7.1.-). Catalysed by sugar PTS system EIIA component: HIBPF_04750.
* Arbutin => Arbutin 6-phosphate. Protein N(pi)-phospho-L-histidine + Arbutin <=> Protein histidine + Arbutin 6-phosphate (R05132, EC 2.7.1.-). Catalysed by sugar PTS system EIIA component: HIBPF_04750.

Compounds on the reference map, across all species
Pyruvate; Acetyl-CoA; D-Glucose; Acetate; Oxaloacetate; Thiamin diphosphate; Phosphoenolpyruvate; Acetaldehyde; D-Fructose 6-phosphate; D-Glucose 1-phosphate; Glycerone phosphate; D-Glyceraldehyde 3-phosphate; (S)-Lactate; 3-Phospho-D-glycerate; beta-D-Glucose; 3-Phospho-D-glyceroyl phosphate; alpha-D-Glucose; D-Fructose 1,6-bisphosphate; Ethanol; 2-Phospho-D-glycerate; alpha-D-Glucose 6-phosphate; 2,3-Bisphospho-D-glycerate; beta-D-Glucose 6-phosphate; Salicin; 2-(alpha-Hydroxyethyl)thiamine diphosphate; Arbutin; Arbutin 6-phosphate; Salicin 6-phosphate; Enzyme N6-(lipoyl)lysine; Enzyme N6-(dihydrolipoyl)lysine; [Dihydrolipoyllysine-residue acetyltransferase] S-acetyldihydrolipoyllysine

Modules complete in this genome
* Glycolysis, core module involving three-carbon compounds (M00002)
* Gluconeogenesis, oxaloacetate => fructose-6P (M00003)
* Pyruvate oxidation, pyruvate => acetyl-CoA (M00307)

Related pathways
* Citrate cycle (TCA cycle); Pentose phosphate pathway; Starch and sucrose metabolism; Pyruvate metabolism; Propanoate metabolism; Carbon fixation by Calvin cycle
